# Cardiolipin Biosynthesis CL(14:1(9Z)/18:1(9Z)/18:1(9Z)/22:0) (SMP0010487, PW011345)

Organism: Saccharomyces cerevisiae
Category: Metabolite Pathway / Metabolic

## Summary
The biosynthesis of cardiolipin (CL) begins in the endoplasmic reticulum. Glycerone phosphate interacts with an NADPH resulting in the release of NADP and glycerol 3-phosphate. Glycerol 3-phosphate reacts with glycerol-3-phosphate O-acyltransferase resulting in the release of 1-acyl-sn-glycerol 3-phosphate (lysophosphatidic acid or LysoPA). The resulting compound reacts with an acyl-CoA via lysophosphatidate acyltransferase, resulting in the release of a phosphatidic acid (PA or 1,2-diacyl-sn-glycerol 3-phosphate). Phosphatidic acid is transported to the mitochondrial outer membrane. Once in, it gets transported into the mitochondrial inner membrane. The phosphatidic acid reacts with cytidine triphosphate through a phosphatidate cytidyltransferase resulting in the release of a CDP-diacylglycerol (CDP-DG). The resulting compound reacts with a glycerol 3-phosphate through a CDP-diacylglycerol-glycerol-3-phosphate 3-phosphatidyltransferase resulting in the release of cytidine monophosphate and phosphatidylglycerophosphate (PGP). PGP reacts with phosphatidylglycerophosphatase GEP4 resulting in the release of phosphatidylglycerol (PG). PG reacts with a CDP-DG through a cardiolipin synthase resulting in the release of CL and cytidine monophosphate. Cardiolipin remodelling begins with the removal of an acyl chain to form 1-monolysocardiolipin (1-MLCL) via the lipase Cld1p. This is followed by the enzyme Taz1p transferring an acyl chain from a phospholipid (e.g. phosphatidylcholine) to reform cardiolipin.

## Proteins
Glycerol-3-phosphate O-acyltransferase 2 (GPT2, P36148); Glycerol-3-phosphate O-acyltransferase 1 (SCT1, P32784); acyl-CoA:lyso-phospholipid acyltransferase (ALE1, Q08548); Probable 1-acyl-sn-glycerol-3-phosphate acyltransferase (SLC1, P33333); Lipase 4 (TGL4, P36165); Lysophosphatidic acid:oleoyl-CoA acyltransferase 1 (LOA1, Q06508); Lipase 5 (TGL5, Q12043); CDP-diacylglycerol--glycerol-3-phosphate 3-phosphatidyltransferase (PGS1, P25578); Phosphatidate cytidylyltransferase, mitochondrial (TAM41, P53230); Phosphatidylglycerophosphatase GEP4, mitochondrial (GEP4, P38812); Protein UPS1, mitochondrial (UPS1, Q05776); Mitochondrial distribution and morphology protein 34 (MDM34, P53083); Phosphatidate cytidylyltransferase (CDS1, P38221); Mitochondrial distribution and morphology protein 35 (MDM35, O60200); Maintenance of mitochondrial morphology protein 1 (MMM1, P41800); Mitochondrial distribution and morphology protein 10 (MDM10, P18409); Mitochondrial distribution and morphology protein 12 (MDM12, Q92328); Cardiolipin synthase (CMP-forming) (CRD1, Q07560); lipase Cldp1 (CENPK1137D_3078, N1P9W4); transacylase Taz1p (CENPK1137D_1833, N1NWI7)

## Metabolites
(2E)-Hexadecenoyl-CoA; 1-MLCL(0:0/16:0/16:0/16:0); 1-palmitoylglycerol 3-phosphate; 2-MLCL(16:0/16:0/16:0/0:0); CDP-DG(14:1(9Z)/18:1(9Z)); CDP-DG(18:1(9Z)/22:0); CL(14:1(9Z)/18:1(9Z)/18:1(9Z)/22:0); Coenzyme A; Cytidine monophosphate; Cytidine triphosphate; Glycerol 3-phosphate; Glycerone phosphate; Hydrogen Ion; NADP; NADPH; PA(14:1(9Z)/18:1(9Z)); PG(14:1(9Z)/18:1(9Z)); PGP(14:1(9Z)/18:1(9Z)); Palmityl-CoA; Phosphate; Pyrophosphate; Water

## Reactions and transport
1. Hydrogen Ion + Glycerone phosphate + NADPH => NADP + Glycerol 3-phosphate
2. (2E)-Hexadecenoyl-CoA + Glycerol 3-phosphate => Coenzyme A + 1-palmitoylglycerol 3-phosphate; catalysed by Glycerol-3-phosphate O-acyltransferase (GPT2, SCT1)
3. Palmityl-CoA + 1-palmitoylglycerol 3-phosphate => Coenzyme A + PA(14:1(9Z)/18:1(9Z)); catalysed by oleoyl-CoA: lysophosphatidate acyltransferase (LOA1, ALE1, TGL4, SLC1, TGL5)
4. Transport: PA(14:1(9Z)/18:1(9Z)) [Endoplasmic Reticulum] => PA(14:1(9Z)/18:1(9Z)) [Mitochondrial Outer Membrane]; transporter: ERMES COMPLEX (MMM1, MDM12, MDM10, MDM34)
5. Transport: PA(14:1(9Z)/18:1(9Z)) [Mitochondrial Outer Membrane] => PA(14:1(9Z)/18:1(9Z)) [Inner Membrane]; transporter: Ups1/Mdm35p heterodimer (UPS1, MDM35)
6. Cytidine triphosphate + PA(14:1(9Z)/18:1(9Z)) + Hydrogen Ion => CDP-DG(14:1(9Z)/18:1(9Z)) + Pyrophosphate; catalysed by Phosphatidate cytidylyltransferase (CDS1, TAM41); EC 2.7.7.41
7. CDP-DG(14:1(9Z)/18:1(9Z)) + Glycerol 3-phosphate => Cytidine monophosphate + PGP(14:1(9Z)/18:1(9Z)) + Hydrogen Ion; catalysed by CDP-diacylglycerol--glycerol-3-phosphate 3-phosphatidyltransferase (PGS1); EC 2.7.8.5
8. Water + PGP(14:1(9Z)/18:1(9Z)) => PG(14:1(9Z)/18:1(9Z)) + Phosphate; catalysed by Phosphatidylglycerophosphatase GEP4, mitochondrial (GEP4); EC 3.1.3.27
9. CDP-DG(18:1(9Z)/22:0) + PG(14:1(9Z)/18:1(9Z)) => Cytidine monophosphate + Hydrogen Ion + CL(14:1(9Z)/18:1(9Z)/18:1(9Z)/22:0); catalysed by Cardiolipin synthase (CMP-forming) (CRD1); EC 2.7.8.41
10. CL(14:1(9Z)/18:1(9Z)/18:1(9Z)/22:0) => CL(14:1(9Z)/18:1(9Z)/18:1(9Z)/22:0) (the change is not specified)
11. CL(14:1(9Z)/18:1(9Z)/18:1(9Z)/22:0) => 1-MLCL(0:0/16:0/16:0/16:0); catalysed by lipase Cldp1 (CENPK1137D_3078)
12. 1-MLCL(0:0/16:0/16:0/16:0) => 2-MLCL(16:0/16:0/16:0/0:0)
13. 2-MLCL(16:0/16:0/16:0/0:0) => 2-MLCL(16:0/16:0/16:0/0:0) (the change is not specified)
14. 2-MLCL(16:0/16:0/16:0/0:0) => CL(14:1(9Z)/18:1(9Z)/18:1(9Z)/22:0); catalysed by transacylase Taz1p (CENPK1137D_1833)

## References
PMID 8196651, PMID 7961476, PMID 15210723, PMID 7476212, PMID 8789261, PMID 9169874, PMID 11544256, PMID 8196765, PMID 24374639, PMID 7608137, PMID 1332308, PMID 8972579, PMID 8203164